A KEGG organism pathway
Organism: Burkholderia gladioli BSR3 (Prokaryotes > Bacteria > Betaproteobacteria > Burkholderia)
Genes are placed on KEGG's reference pathway by orthology. The organism may not use every step.

## Reactions
* D-Glucose 1-phosphate => dTDP-glucose. dTTP + D-Glucose 1-phosphate <=> Diphosphate + dTDP-glucose (R02328, EC 2.7.7.24). Catalysed by glucose-1-phosphate thymidylyltransferase: bgla_1g07870, bgla_1g15800.
* dTDP-glucose => dTDP-4-oxo-6-deoxy-D-glucose. dTDP-glucose <=> dTDP-4-oxo-6-deoxy-D-glucose + H2O (R06513, EC 4.2.1.46). Catalysed by dTDP-glucose 4,6-dehydratase: bgla_1g07860, bgla_1g15730.

## Compounds on the reference map, across all species
D-Glucose 1-phosphate; dTDP-glucose; dTDP-4-amino-4,6-dideoxy-D-glucose; Acarbose; dTDP-4-oxo-6-deoxy-D-glucose; Validamycin A; 2-epi-5-epi-Valiolone; 2-epi-5-epi-Valiolone 7-phosphate; 5-epi-Valiolone 7-phosphate; 5-epi-Valiolone; 2-Keto-5-epi-valiolone; Valienone; Valienone 7-phosphate; Salbostatin; Cetoniacytone A; Validoxylamine A; alpha-D-Sedoheptulopyranose 7-phosphate; Acarbose 7IV-phosphate; 5-epi-Valiolol 7-phosphate; 1-epi-Valienol 7-phosphate; 1,7-Diphospho-1-epi-valienol; NDP-1-epi-valienol 7-phosphate; dTDP-acarviose-7-phosphate; 1-epi-Valienol 1-phosphate; NDP-1-epi-valienol; Salbostatin 6'-phosphate; Validamine 7-phosphate; Validone 7-phosphate; Validoxylamine A 7'-phosphate; 2-Amino-5-epi-valiolone; 2-Aminovalienone; Cetoniacytone B; Validamycin B; Valienol 1-phosphate; GDP-valienol; Valienol 7-phosphate

This pathway is Acarbose and validamycin biosynthesis - Burkholderia gladioli BSR3.
KEGG pathway bgd00525
Class: Metabolism > Biosynthesis of other secondary metabolites

## Related pathways
* Pentose phosphate pathway; Amino sugar and nucleotide sugar metabolism
